Tryptophan metabolism in Escherichia coli C844 97
Subsystem of AGORA2 Escherichia coli C844 97, a genome-scale metabolic model of Escherichia coli C844 97, version 2.01. It holds 18 reactions and 28 genes.

reaction | equation | compartment | EC | gene rule | PMID
5HLTDL: 5-Hydroxy-L-Tryptophan Decarboxy-Lyase | 5-hydroxy-L-tryptophan + H+ → CO2 + Serotonin | cytosol | 4.1.1.28 | WP_001005586.1 or ECC84497_RS22075 | -
5HXKYNDCL: 5-Hydroxykynurenamine Decarboxy-Lyase | 5-hydroxykynurenine + H+ → 5-Hydroxykynurenamine + CO2 | cytosol | 4.1.1.28 | ECC84497_RS22075 or WP_001005586.1 | -
ACACT1r: Acetyl Coenzyme A C-Acetyltransferase | 2 Acetyl-CoA ⇌ Acetoacetyl-CoA + CoA | cytosol | 2.3.1.9 | (WP_000438747.1 or ECC84497_RS09935 or WP_000531980.1 or ECC84497_RS00480 or ECC84497_RS12445) or (ECC84497_RS09935 or WP_000656011.1 or WP_000786542.1 or ECC84497_RS15050 or ECC84497_RS12445 or ECC84497_RS00480) | -
ANS: anthranilate synthase | chorismate + L-glutamine → anthranilate + L-glutamate + H+ + Pyruvate | cytosol | 4.1.3.27 | 1126932.3.1244_2_5.peg or 1126932.3.1245_1.peg | -
ANPRT: anthranilate phosphoribosyltransferase | anthranilate + 5-Phospho-alpha-D-ribose 1-diphosphate → Diphosphate + N-(5-Phospho-D-ribosyl)anthranilate | cytosol | 2.4.2.18 | 1126932.3.1244_2_5.peg | -
PRAI: phosphoribosylanthranilate isomerase | N-(5-Phospho-D-ribosyl)anthranilate ⇌ 1-(2-Carboxyphenylamino)-1-deoxy-D-ribulose 5-phosphate | cytosol | 5.3.1.24 | 1126932.3.1243_9_6.peg | -
IGPS: indole-3-glycerol-phosphate synthase | 1-(2-Carboxyphenylamino)-1-deoxy-D-ribulose 5-phosphate + H+ → C-(3-Indolyl)-glycerol 3-phosphate + CO2 + H2O | cytosol | 4.1.1.48 | 1126932.3.1243_9_6.peg | -
TRPS1: tryptophan synthase (indoleglycerol phosphate) | C-(3-Indolyl)-glycerol 3-phosphate + L-serine → Glyceraldehyde 3-phosphate + H2O + L-tryptophan | cytosol | 4.2.1.20 | 1126932.3.1241_10.peg or 1126932.3.1242_11.peg | -
TRPS3r: (1S,2R)-1-C-(indol-3-yl)glycerol 3-phosphate | C-(3-Indolyl)-glycerol 3-phosphate ⇌ Glyceraldehyde 3-phosphate + Indole | cytosol | 4.2.1.20 | (ECC84497_RS06390 and ECC84497_RS06385) or ECC84497_RS13105 | -
TRPS2: tryptophan synthase (indole) | Indole + L-serine → H2O + L-tryptophan | cytosol | 4.2.1.122, 4.2.1.20 | (ECC84497_RS06390 and ECC84497_RS06385) or ECC84497_RS13105 | -
LTDCL: L-Tryptophan Decarboxy-Lyase | H+ + L-tryptophan → CO2 + Tryptamine | cytosol | 4.1.1.28 | WP_001005586.1 or ECC84497_RS22075 | -
L_TRPCOO: Tryptophan 2-monooxygenase | O2 + L-tryptophan → CO2 + H2O + Indole-3-acetamide | cytosol | 1.13.12.3 | - | -
TRPAS2i: Tryptophanase (L-tryptophan) irreversible | H2O + L-tryptophan → Indole + Ammonium + Pyruvate | cytosol | - | - | -
ANS2: anthranilate synthase 2 | chorismate + Ammonium → anthranilate + H2O + H+ + Pyruvate | cytosol | 4.1.3.27 | (ECC84497_RS06400 and ECC84497_RS06405) or (ECC84497_RS13195 or WP_000052192.1) | -
FEDHPNTOR: 5-(2-Formylethyl)-4,6-dihydroxypicolinate: NADP+ Oxidoreductase | 5-(beta-Formylethyl)-4,6-dihydroxypicolinate + H2O + NADP+ ⇌ 5-(beta-Carboxyethyl)-4,6-dihydroxypicolinate + 2 H+ + NADPH | cytosol | - | ECC84497_RS16520 or WP_000799946.1 or WP_001289173.1 | -
FEDHPOR: 5-(2-Formylethyl)-4,6-dihydroxypicolinate: NAD+ Oxidoreductase | 5-(beta-Formylethyl)-4,6-dihydroxypicolinate + H2O + NAD+ ⇌ 5-(beta-Carboxyethyl)-4,6-dihydroxypicolinate + 2 H+ + NADH | cytosol | - | WP_001289173.1 or WP_000799946.1 or ECC84497_RS16520 | -
HMR_4227: Catalase | 2 3-hydroxyanthranilate + 4 O2 → Cinnavalininate + 2 Hydrogen peroxide + 4 H+ + 2 superoxide | cytosol | 1.11.1.6 | ECC84497_RS07880 or ECC84497_RS22145 | -
PCLAD: Picolinic Acid Decarboxylase | cis,cis-2-amino-3-(3-oxoprop-1-enyl)but-2-enedioate + H+ → 2-aminomuconate 6-semialdehyde(1-) + CO2 | cytosol | 4.1.1.45 | WP_001346684.1 | -

Genes: WP_001005586.1, ECC84497_RS22075, WP_000438747.1, ECC84497_RS09935, WP_000531980.1, ECC84497_RS00480, ECC84497_RS12445, WP_000656011.1, WP_000786542.1, ECC84497_RS15050, 1126932.3.1244_2_5.peg, 1126932.3.1245_1.peg, ECC84497_RS06400, ECC84497_RS06405, ECC84497_RS13195, WP_000052192.1, ECC84497_RS16520, WP_000799946.1, WP_001289173.1, ECC84497_RS07880, ECC84497_RS22145, 1126932.3.1243_9_6.peg, WP_001346684.1, 1126932.3.1241_10.peg, 1126932.3.1242_11.peg, ECC84497_RS06390, ECC84497_RS06385, ECC84497_RS13105